One subsystem of KBase model GCF_000008345.1, a genome-scale metabolic model of Cutibacterium acnes KPA171202: 70 reactions and 15 genes.
The model file names no subsystems; reactions are grouped by the subsystem or pathway that their identifiers have in BiGG, VMH, KEGG or MetaCyc, so a group may be only a fragment of its pathway.

1. Lysophospholipase L1 (2-acylglycerophosphoethanolamine, n-C16:1) (periplasm), EC 3.1.1.5
   H2O + 1-Acyl-sn-glycero-3-phosphoethanolamine hexadec-9-enoyl <=> H+ + Glycerophosphoethanolamine + hexadecenoate  (cytosol)
   Genes: (PPA_RS09900 and PPA_RS12275) or (PPA_RS10785 and PPA_RS07205)

2. Lysophospholipase L2 (2-acylglycerophosphoethanolamine, n-C12:0), EC 3.1.1.5
   H2O + 2-Acyl-sn-glycero-3-phosphoethanolamine dodecanoyl <=> H+ + Glycerophosphoethanolamine + ddca  (cytosol)
   Genes: (PPA_RS09900 and PPA_RS12275) or (PPA_RS10785 and PPA_RS07205)

3. Lysophospholipase L1 (2-acylglycerophosphoethanolamine, n-C18:1) (periplasm), EC 3.1.1.5
   H2O + L-2-Lysophosphatidylethanolamine <=> H+ + Glycerophosphoethanolamine + octadecenoate  (cytosol)
   Genes: (PPA_RS09900 and PPA_RS12275) or (PPA_RS10785 and PPA_RS07205)

4. Lysophospholipase L2 (2-acylglycerophosphoethanolamine, n-C16:0), EC 3.1.1.5
   H2O + 2-Acyl-sn-glycero-3-phosphoethanolamine (n-C16:0) <=> H+ + Palmitate + Glycerophosphoethanolamine  (cytosol)
   Genes: (PPA_RS12275 and PPA_RS09900) or (PPA_RS10785 and PPA_RS07205)

5. Lysophospholipase L1 (2-acylglycerophosphotidate, n-C16:0) (periplasm), EC 3.1.1.5
   H2O + 1-hexadecanoyl-sn-glycerol 3-phosphate <=> 2 H+ + Glycerol-3-phosphate + Palmitate  (cytosol)
   Genes: (PPA_RS12275 and PPA_RS09900) or (PPA_RS10785 and PPA_RS07205)

6. Lysophospholipase L2 (2-acylglycerophosphotidate, n-C12:0), EC 3.1.1.5
   H2O + 2-dodecanoyl-sn-glycerol 3-phosphate <=> 2 H+ + Glycerol-3-phosphate + ddca  (cytosol)
   Genes: (PPA_RS12275 and PPA_RS09900) or (PPA_RS10785 and PPA_RS07205)

7. Lysophospholipase L1 (2-acylglycerophosphotidate, n-C12:0) (periplasm), EC 3.1.1.5
   H2O + 1-dodecanoyl-sn-glycerol 3-phosphate <=> H+ + Glycerol-3-phosphate + ddca  (cytosol)
   Genes: (PPA_RS09900 and PPA_RS12275) or (PPA_RS10785 and PPA_RS07205)

8. Lysophospholipase L2 (2-acylglycerophosphotidate, n-C18:1), EC 3.1.1.5
   H2O + 2-octadec-11-enoyl-sn-glycerol 3-phosphate <=> 2 H+ + Glycerol-3-phosphate + octadecenoate  (cytosol)
   Genes: (PPA_RS09900 and PPA_RS12275) or (PPA_RS10785 and PPA_RS07205)

9. Lysophospholipase L1 (2-acylglycerophosphotidate, n-C18:1) (periplasm), EC 3.1.1.5
   H2O + 1-octadec-11-enoyl-sn-glycerol 3-phosphate <=> 2 H+ + Glycerol-3-phosphate + octadecenoate  (cytosol)
   Genes: (PPA_RS12275 and PPA_RS09900) or (PPA_RS10785 and PPA_RS07205)

10. Phosphatidylglycerol synthase (n-C16:0), EC 2.7.8.5
   Glycerol-3-phosphate + CDP-1,2-dihexadecanoylglycerol <=> CMP + Phosphatidylglycerophosphate dihexadecanoyl  (cytosol)
   Genes: PPA_RS05450 and PPA_RS05075 and PPA_RS05445

11. Phosphatidylglycerol synthase (n-C18:1), EC 2.7.8.5
   Glycerol-3-phosphate + CDP-1,2-dioctadec-11-enoylglycerol <=> CMP + Phosphatidylglycerophosphate dioctadec-11-enoyl  (cytosol)
   Genes: PPA_RS05450 and PPA_RS05075 and PPA_RS05445

12. Lysophospholipase L2 (2-acylglycerophosphotidate, n-C18:0), EC 3.1.1.5
   H2O + 2-octadecanoyl-sn-glycerol 3-phosphate <=> 2 H+ + Glycerol-3-phosphate + ocdca  (cytosol)
   Genes: (PPA_RS12275 and PPA_RS09900) or (PPA_RS10785 and PPA_RS07205)

13. Lysophospholipase L1 (2-acylglycerophosphotidate, n-C18:0) (periplasm), EC 3.1.1.5
   H2O + 1-octadecanoyl-sn-glycerol 3-phosphate <=> H+ + Glycerol-3-phosphate + ocdca  (cytosol)
   Genes: (PPA_RS12275 and PPA_RS09900) or (PPA_RS10785 and PPA_RS07205)

14. Lysophospholipase L2 (2-acylglycerophosphotidate, n-C16:1), EC 3.1.1.5
   H2O + 2-hexadec-9-enoyl-sn-glycerol 3-phosphate <=> 2 H+ + Glycerol-3-phosphate + hexadecenoate  (cytosol)
   Genes: (PPA_RS12275 and PPA_RS09900) or (PPA_RS10785 and PPA_RS07205)

15. Phosphatidylglycerol synthase (n-C18:0), EC 2.7.8.5
   Glycerol-3-phosphate + CDP-1,2-dioctadecanoylglycerol <=> CMP + Phosphatidylglycerophosphate dioctadecanoyl  (cytosol)
   Genes: PPA_RS05450 and PPA_RS05075 and PPA_RS05445

16. phosphatidylglycerol phosphate phosphatase (n-C18:0), EC 3.1.3.27
   H2O + Phosphatidylglycerophosphate dioctadecanoyl => Phosphate + H+ + Phosphatidylglycerol dioctadecanoyl  (cytosol)

17. Lysophospholipase L2 (2-acylglycerophosphotidate, n-C16:0), EC 3.1.1.5
   H2O + 2-hexadecanoyl-sn-glycerol 3-phosphate <=> 2 H+ + Glycerol-3-phosphate + Palmitate  (cytosol)
   Genes: (PPA_RS12275 and PPA_RS09900) or (PPA_RS10785 and PPA_RS07205)

18. sn-Glycerol-3-phosphate:(acceptor) 2-oxidoreductase, EC 1.1.5.3, 1.1.99.5
   FAD + H+ + Glycerol-3-phosphate <=> Glycerone-phosphate + FADH2  (cytosol)
   Genes: PPA_RS11375 or PPA_RS11380

19. Phosphatidylglycerol synthase (n-C14:1), EC 2.7.8.5
   Glycerol-3-phosphate + CDP-1,2-ditetradec-7-enoylglycerol <=> CMP + Phosphatidylglycerophosphate ditetradec-7-enoyl  (cytosol)
   Genes: PPA_RS05450 and PPA_RS05075 and PPA_RS05445

20. Lysophospholipase L2 (2-acylglycerophosphotidate, n-C14:0), EC 3.1.1.5
   H2O + 2-tetradecanoyl-sn-glycerol 3-phosphate <=> 2 H+ + Glycerol-3-phosphate + Myristic acid  (cytosol)
   Genes: (PPA_RS12275 and PPA_RS09900) or (PPA_RS10785 and PPA_RS07205)

21. Phosphatidylglycerol synthase (n-C14:0), EC 2.7.8.5
   Glycerol-3-phosphate + CDP-1,2-ditetradecanoylglycerol <=> CMP + Phosphatidylglycerophosphate ditetradecanoyl  (cytosol)
   Genes: PPA_RS05450 and PPA_RS05075 and PPA_RS05445

22. Lysophospholipase L1 (2-acylglycerophosphotidate, n-C16:1) (periplasm), EC 3.1.1.5
   H2O + 1-hexadec-9-enoyl-sn-glycerol 3-phosphate <=> 2 H+ + Glycerol-3-phosphate + hexadecenoate  (cytosol)
   Genes: (PPA_RS09900 and PPA_RS12275) or (PPA_RS10785 and PPA_RS07205)

23. Lysophospholipase L1 (2-acylglycerophosphotidate, n-C14:0) (periplasm), EC 3.1.1.5
   H2O + 1-tetradecanoyl-sn-glycerol 3-phosphate <=> H+ + Glycerol-3-phosphate + Myristic acid  (cytosol)
   Genes: (PPA_RS09900 and PPA_RS12275) or (PPA_RS10785 and PPA_RS07205)

24. Phosphatidylglycerol synthase (n-C12:0), EC 2.7.8.5
   Glycerol-3-phosphate + CDP-1,2-didodecanoylglycerol <=> CMP + Phosphatidylglycerophosphate didodecanoyl  (cytosol)
   Genes: PPA_RS05450 and PPA_RS05075 and PPA_RS05445

25. Phosphatidylglycerol synthase (n-C16:1), EC 2.7.8.5
   Glycerol-3-phosphate + CDP-1,2-dihexadec-9-enoylglycerol <=> CMP + Phosphatidylglycerophosphate dihexadec-9-enoyl  (cytosol)
   Genes: PPA_RS05450 and PPA_RS05075 and PPA_RS05445

26. Lysophospholipase L2 (2-acylglycerophosphoethanolamine, n-C14:0), EC 3.1.1.5
   H2O + 2-Acyl-sn-glycero-3-phosphoethanolamine tetradecanoyl <=> H+ + Glycerophosphoethanolamine + Myristic acid  (cytosol)
   Genes: (PPA_RS09900 and PPA_RS12275) or (PPA_RS10785 and PPA_RS07205)

27. Lysophospholipase L2 (2-acylglycerophosphoethanolamine, n-C18:1), EC 3.1.1.5
   H2O + 2-Acyl-sn-glycero-3-phosphoethanolamine octadec-11-enoyl <=> H+ + Glycerophosphoethanolamine + octadecenoate  (cytosol)
   Genes: (PPA_RS12275 and PPA_RS09900) or (PPA_RS10785 and PPA_RS07205)

28. Lysophospholipase L2 (2-acylglycerophosphoethanolamine, n-C18:0), EC 3.1.1.5
   H2O + 2-Acyl-sn-glycero-3-phosphoethanolamine (n-C18:0) <=> H+ + Glycerophosphoethanolamine + ocdca  (cytosol)
   Genes: (PPA_RS09900 and PPA_RS12275) or (PPA_RS10785 and PPA_RS07205)

29. Lysophospholipase L1 (2-acylglycerophosphoethanolamine, n-C14:0) (periplasm), EC 3.1.1.5
   H2O + 1-Acyl-sn-glycero-3-phosphoethanolamine tetradecanoyl <=> H+ + Glycerophosphoethanolamine + Myristic acid  (cytosol)
   Genes: (PPA_RS09900 and PPA_RS12275) or (PPA_RS10785 and PPA_RS07205)

30. Lysophospholipase L1 (2-acylglycerophosphoethanolamine, n-C12:0) (periplasm), EC 3.1.1.5
   H2O + 1-Acyl-sn-glycero-3-phosphoethanolamine dodecanoyl <=> H+ + Glycerophosphoethanolamine + ddca  (cytosol)
   Genes: (PPA_RS12275 and PPA_RS09900) or (PPA_RS10785 and PPA_RS07205)

31. sn-Glycero-3-phosphoethanolamine glycerophosphohydrolase, EC 3.1.4.2, 3.1.4.46
   H2O + Glycerophosphoethanolamine => H+ + Glycerol-3-phosphate + Aminoethanol  (cytosol)
   Genes: PPA_RS06175 and PPA_RS09255

32. Lysophospholipase L1 (2-acylglycerophosphoethanolamine, n-C16:0) (periplasm), EC 3.1.1.5
   H2O + 1-Acyl-sn-glycero-3-phosphoethanolamine hexadecanoyl <=> H+ + Palmitate + Glycerophosphoethanolamine  (cytosol)
   Genes: (PPA_RS12275 and PPA_RS09900) or (PPA_RS10785 and PPA_RS07205)

33. Lysophospholipase L1 (2-acylglycerophosphoglycerol, n-C16:0) (periplasm), EC 3.1.1.5
   H2O + 1-Acyl-sn-glycero-3-phosphoglycerol hexadecanoyl <=> H+ + Palmitate + Glycerophosphoglycerol  (cytosol)
   Genes: (PPA_RS12275 and PPA_RS09900) or (PPA_RS10785 and PPA_RS07205)

34. Lysophospholipase L2 (2-acylglycerophosphoglycerol, n-C16:0), EC 3.1.1.5
   H2O + 2-Acyl-sn-glycero-3-phosphoglycerol hexadecanoyl <=> H+ + Palmitate + Glycerophosphoglycerol  (cytosol)
   Genes: (PPA_RS12275 and PPA_RS09900) or (PPA_RS10785 and PPA_RS07205)

35. Glycerophosphodiester phosphodiesterase (Glycerophosphoglycerol), EC 3.1.4.46
   H2O + Glycerophosphoglycerol => H+ + Glycerol-3-phosphate + Glycerol  (cytosol)
   Genes: PPA_RS06175 and PPA_RS09255

36. Lysophospholipase L1 (2-acylglycerophosphoglycerol, n-C16:1) (periplasm), EC 3.1.1.5
   H2O + 1-Acyl-sn-glycero-3-phosphoglycerol hexadec-9-enoyl <=> H+ + Glycerophosphoglycerol + hexadecenoate  (cytosol)
   Genes: (PPA_RS12275 and PPA_RS09900) or (PPA_RS10785 and PPA_RS07205)

37. Lysophospholipase L2 (2-acylglycerophosphoglycerol, n-C12:0), EC 3.1.1.5
   H2O + 2-Acyl-sn-glycero-3-phosphoglycerol dodecanoyl <=> H+ + ddca + Glycerophosphoglycerol  (cytosol)
   Genes: (PPA_RS09900 and PPA_RS12275) or (PPA_RS10785 and PPA_RS07205)

38. Lysophospholipase L1 (2-acylglycerophosphoglycerol, n-C12:0) (periplasm), EC 3.1.1.5
   H2O + 1-Acyl-sn-glycero-3-phosphoglycerol dodecanoyl <=> H+ + ddca + Glycerophosphoglycerol  (cytosol)
   Genes: (PPA_RS09900 and PPA_RS12275) or (PPA_RS10785 and PPA_RS07205)

39. Lysophospholipase L1 (2-acylglycerophosphoglycerol, n-C18:0) (periplasm), EC 3.1.1.5
   H2O + 1-Acyl-sn-glycero-3-phosphoglycerol octadecanoyl <=> H+ + ocdca + Glycerophosphoglycerol  (cytosol)
   Genes: (PPA_RS12275 and PPA_RS09900) or (PPA_RS10785 and PPA_RS07205)

40. Lysophospholipase L2 (2-acylglycerophosphoglycerol, n-C18:0), EC 3.1.1.5
   H2O + 2-Acyl-sn-glycero-3-phosphoglycerol octadecanoyl <=> H+ + ocdca + Glycerophosphoglycerol  (cytosol)
   Genes: (PPA_RS12275 and PPA_RS09900) or (PPA_RS10785 and PPA_RS07205)

41. Lysophospholipase L1 (2-acylglycerophosphoglycerol, n-C14:1) (periplasm), EC 3.1.1.5
   H2O + 1-Acyl-sn-glycero-3-phosphoglycerol tetradec-7-enoyl <=> H+ + Glycerophosphoglycerol + tetradecenoate  (cytosol)
   Genes: (PPA_RS09900 and PPA_RS12275) or (PPA_RS10785 and PPA_RS07205)

42. Lysophospholipase L2 (2-acylglycerophosphoglycerol, n-C14:0), EC 3.1.1.5
   H2O + 2-Acyl-sn-glycero-3-phosphoglycerol tetradecanoyl <=> H+ + Glycerophosphoglycerol + Myristic acid  (cytosol)
   Genes: (PPA_RS09900 and PPA_RS12275) or (PPA_RS10785 and PPA_RS07205)

43. Lysophospholipase L2 (2-acylglycerophosphoglycerol, n-C18:1), EC 3.1.1.5
   H2O + 2-Acyl-sn-glycero-3-phosphoglycerol octadec-11-enoyl <=> H+ + Glycerophosphoglycerol + octadecenoate  (cytosol)
   Genes: (PPA_RS12275 and PPA_RS09900) or (PPA_RS10785 and PPA_RS07205)

44. Lysophospholipase L1 (2-acylglycerophosphoglycerol, n-C14:0) (periplasm), EC 3.1.1.5
   H2O + 1-Acyl-sn-glycero-3-phosphoglycerol tetradecanoyl <=> H+ + Glycerophosphoglycerol + Myristic acid  (cytosol)
   Genes: (PPA_RS12275 and PPA_RS09900) or (PPA_RS10785 and PPA_RS07205)

45. Lysophospholipase L1 (2-acylglycerophosphoglycerol, n-C18:1) (periplasm), EC 3.1.1.5
   H2O + 1-Acyl-sn-glycero-3-phosphoglycerol octadec-11-enoyl <=> H+ + Glycerophosphoglycerol + octadecenoate  (cytosol)
   Genes: (PPA_RS09900 and PPA_RS12275) or (PPA_RS10785 and PPA_RS07205)

46. Lysophospholipase L2 (2-acylglycerophosphoglycerol, n-C16:1), EC 3.1.1.5
   H2O + 2-Acyl-sn-glycero-3-phosphoglycerol hexadec-9-enoyl <=> H+ + Glycerophosphoglycerol + hexadecenoate  (cytosol)
   Genes: (PPA_RS12275 and PPA_RS09900) or (PPA_RS10785 and PPA_RS07205)

47. Lysophospholipase L2 (2-acylglycerophosphoethanolamine, n-C16:1), EC 3.1.1.5
   H2O + 2-Acyl-sn-glycero-3-phosphoethanolamine hexadec-9-enoyl <=> H+ + Glycerophosphoethanolamine + hexadecenoate  (cytosol)
   Genes: (PPA_RS09900 and PPA_RS12275) or (PPA_RS10785 and PPA_RS07205)

48. Lysophospholipase L1 (2-acylglycerophosphoethanolamine, n-C14:1) (periplasm), EC 3.1.1.5
   H2O + 1-Acyl-sn-glycero-3-phosphoethanolamine tetradec-7-enoyl <=> H+ + Glycerophosphoethanolamine + tetradecenoate  (cytosol)
   Genes: (PPA_RS12275 and PPA_RS09900) or (PPA_RS10785 and PPA_RS07205)

49. 1-tetradecanoyl-sn-glycerol 3-phosphate O-acyltransferase (n-C14:0), EC 2.3.1.51
   H+ + Myristoyl-ACP + 1-tetradecanoyl-sn-glycerol 3-phosphate => ACP + 1,2-ditetradecanoyl-sn-glycerol 3-phosphate  (cytosol)
   Genes: PPA_RS03710 and PPA_RS11320 and PPA_RS06865

50. CDP-diacylglycerol synthetase (n-C14:0), EC 2.7.7.41
   CTP + 1,2-ditetradecanoyl-sn-glycerol 3-phosphate <=> PPi + H+ + CDP-1,2-ditetradecanoylglycerol  (cytosol)
   Genes: PPA_RS07660

51. 1-tetradecanoyl-sn-glycerol 3-phosphate O-acyltransferase (n-C12:0), EC 2.3.1.51
   H+ + Dodecanoyl-ACP + 1-dodecanoyl-sn-glycerol 3-phosphate => ACP + 1,2-didodecanoyl-sn-glycerol 3-phosphate  (cytosol)
   Genes: PPA_RS03710 and PPA_RS11320 and PPA_RS06865

52. CDP-diacylglycerol synthetase (n-C12:0), EC 2.7.7.41
   CTP + 1,2-didodecanoyl-sn-glycerol 3-phosphate <=> PPi + H+ + CDP-1,2-didodecanoylglycerol  (cytosol)
   Genes: PPA_RS07660

53. sn-Glycero-3-phosphocholine glycerophosphohydrolase, EC 3.1.4.2, 3.1.4.46
   H2O + Glycerophosphocholine => H+ + Glycerol-3-phosphate + Choline  (cytosol)
   Genes: PPA_RS06175 and PPA_RS09255

54. 1-hexadecanoyl-sn-glycerol 3-phosphate O-acyltransferase (n-C16:0), EC 2.3.1.51
   H+ + Palmitoyl-ACP + 1-hexadecanoyl-sn-glycerol 3-phosphate => ACP + 1,2-dihexadecanoyl-sn-glycerol 3-phosphate  (cytosol)
   Genes: PPA_RS03710 and PPA_RS11320 and PPA_RS06865

55. CDP-diacylglycerol synthetase (n-C16:0), EC 2.7.7.41
   CTP + 1,2-dihexadecanoyl-sn-glycerol 3-phosphate <=> PPi + H+ + CDP-1,2-dihexadecanoylglycerol  (cytosol)
   Genes: PPA_RS07660

56. Lysophospholipase L1 (2-acylglycerophosphotidate, n-C14:1) (periplasm), EC 3.1.1.5
   H2O + 1-tetradec-7-enoyl-sn-glycerol 3-phosphate => 2 H+ + Glycerol-3-phosphate + tetradecenoate  (cytosol)
   Genes: (PPA_RS12275 and PPA_RS09900) or (PPA_RS10785 and PPA_RS07205)

57. 1-tetradec-7-enoyl-sn-glycerol 3-phosphate O-acyltransferase (n-C14:1), EC 2.3.1.51
   H+ + Tetradecenoyl-ACP + 1-tetradec-7-enoyl-sn-glycerol 3-phosphate => ACP + 1,2-ditetradec-7-enoyl-sn-glycerol 3-phosphate  (cytosol)
   Genes: PPA_RS03710 and PPA_RS11320 and PPA_RS06865

58. CDP-diacylglycerol synthetase (n-C14:1), EC 2.7.7.41
   CTP + 1,2-ditetradec-7-enoyl-sn-glycerol 3-phosphate <=> PPi + H+ + CDP-1,2-ditetradec-7-enoylglycerol  (cytosol)
   Genes: PPA_RS07660

59. Lysophospholipase L2 (2-acylglycerophosphoglycerol, n-C14:1), EC 3.1.1.5
   H2O + 2-Acyl-sn-glycero-3-phosphoglycerol tetradec-7-enoyl => H+ + Glycerophosphoglycerol + tetradecenoate  (cytosol)
   Genes: (PPA_RS09900 and PPA_RS12275) or (PPA_RS10785 and PPA_RS07205)

60. 1-octadec-7-enoyl-sn-glycerol 3-phosphate O-acyltransferase (n-C18:1), EC 2.3.1.51
   H+ + Octadecenoyl-ACP + 1-octadec-11-enoyl-sn-glycerol 3-phosphate => ACP + 1,2-dioctadec-11-enoyl-sn-glycerol 3-phosphate  (cytosol)
   Genes: PPA_RS03710 and PPA_RS11320 and PPA_RS06865

61. CDP-diacylglycerol synthetase (n-C18:1), EC 2.7.7.41
   CTP + 1,2-dioctadec-11-enoyl-sn-glycerol 3-phosphate <=> PPi + H+ + CDP-1,2-dioctadec-11-enoylglycerol  (cytosol)
   Genes: PPA_RS07660

62. Lysophospholipase L2 (2-acylglycerophosphoethanolamine, n-C14:1), EC 3.1.1.5
   H2O + 2-Acyl-sn-glycero-3-phosphoethanolamine tetradec-7-enoyl => H+ + Glycerophosphoethanolamine + tetradecenoate  (cytosol)
   Genes: (PPA_RS09900 and PPA_RS12275) or (PPA_RS10785 and PPA_RS07205)

63. 1-octadecanoyl-sn-glycerol 3-phosphate O-acyltransferase (n-C18:0), EC 2.3.1.51
   2 H+ + Octadecanoyl-ACP + 1-octadecanoyl-sn-glycerol 3-phosphate => ACP + 1,2-dioctadecanoyl-sn-glycerol 3-phosphate  (cytosol)
   Genes: PPA_RS03710 and PPA_RS11320 and PPA_RS06865

64. CDP-diacylglycerol synthetase (n-C18:0), EC 2.7.7.41
   CTP + 1,2-dioctadecanoyl-sn-glycerol 3-phosphate <=> PPi + H+ + CDP-1,2-dioctadecanoylglycerol  (cytosol)
   Genes: PPA_RS07660

65. Phosphatidylserine syntase (n-C18:0), EC 2.7.8.8
   L-Serine + CDP-1,2-dioctadecanoylglycerol => CMP + 2 H+ + phosphatidylserine dioctadecanoyl  (cytosol)

66. Phosphatidylserine decarboxylase (n-C18:0), EC 4.1.1.65
   2 H+ + phosphatidylserine dioctadecanoyl => CO2 + phosphatidylethanolamine dioctadecanoyl  (cytosol)

67. 1-hexadec-7-enoyl-sn-glycerol 3-phosphate O-acyltransferase (n-C16:1), EC 2.3.1.51
   H+ + Hexadecenoyl-ACP + 1-hexadec-9-enoyl-sn-glycerol 3-phosphate => ACP + 1,2-dihexadec-9-enoyl-sn-glycerol 3-phosphate  (cytosol)
   Genes: PPA_RS03710 and PPA_RS11320 and PPA_RS06865

68. CDP-diacylglycerol synthetase (n-C16:1), EC 2.7.7.41
   CTP + 1,2-dihexadec-9-enoyl-sn-glycerol 3-phosphate <=> PPi + H+ + CDP-1,2-dihexadec-9-enoylglycerol  (cytosol)
   Genes: PPA_RS07660

69. Lysophospholipase L1 (2-acylglycerophosphoethanolamine, n-C18:0) (periplasm), EC 3.1.1.5
   H2O + H+ + L-2-Lysophosphatidylethanolamine => Glycerophosphoethanolamine + ocdca  (cytosol)
   Genes: (PPA_RS12275 and PPA_RS09900) or (PPA_RS10785 and PPA_RS07205)

70. Lysophospholipase L2 (2-acylglycerophosphotidate, n-C14:1), EC 3.1.1.5
   H2O + 2-tetradec-7-enoyl-sn-glycerol 3-phosphate => 2 H+ + Glycerol-3-phosphate + tetradecenoate  (cytosol)
   Genes: (PPA_RS09900 and PPA_RS12275) or (PPA_RS10785 and PPA_RS07205)

Subsystem: Glycerophospholipid metabolism